Glycine, serine and threonine metabolism in an organism or community that the file does not name
Subsystem of 352 (emmaatlls/git_repository_emma), a genome-scale metabolic model of an organism or community that the file does not name. It holds 4 reactions and 7 genes.
The model file names no subsystems; reactions are grouped by the subsystem or pathway that their identifiers have in BiGG, VMH, KEGG or MetaCyc, so a group may be only a fragment of its pathway.

1. BEF
   Betaine aldehyde + FAD + H2O -> FADH2 + Glycine betaine + H+  (cytosol)
   Genes: HDIOOA_04063

2. Betaine-aldehyde dehydrogenase (BETALDHx), EC 1.2.1.8
   Betaine aldehyde + H2O + NAD+ -> Glycine betaine + 2 H+ + NADH  (cytosol)
   Genes: HDIOOA_00598 or HDIOOA_01152 or HDIOOA_03227 or HDIOOA_04064
   Rhea 15305, 15306; KEGG R02565; MetaNetX MNXR96237

3. Serine racemase (SERR), EC 5.1.1.10, 5.1.1.18
   L-Serine <-> D-Serine  (cytosol)
   Genes: HDIOOA_00699
   Rhea 10980, 10981; KEGG R00589; MetaNetX MNXR104348

4. L-serine ammonia-lyase (SER_AL), EC 4.3.1.15, 4.3.1.17, 4.3.1.19
   L-Serine -> H+ + Ammonia + Pyruvate  (cytosol)
   Genes: HDIOOA_02063
   Rhea 19169, 19170; KEGG R00220, R00223; MetaNetX MNXR104339

Genes: HDIOOA_04063, HDIOOA_00598, HDIOOA_01152, HDIOOA_03227, HDIOOA_04064, HDIOOA_00699, HDIOOA_02063